One subsystem of ecModel_batch (SysBioChalmers/EnzymeConstrained_humanModels), a genome-scale metabolic model of Homo sapiens: 132 reactions and 2 genes.

reaction | equation | compartment | EC | gene rule | PMID
(No1) | cholesterol-ester-myrist [lysosome] + H2O [lysosome] + 6.7022e-07 prot_P38571 [extracellular] => cholesterol [lysosome] + H+ [lysosome] + myristic acid [lysosome] | several | - | LIPA | -
(No1) | cholesterol-ester-palm [lysosome] + H2O [lysosome] + 6.7022e-07 prot_P38571 [extracellular] => cholesterol [lysosome] + H+ [lysosome] + palmitate [lysosome] | several | - | LIPA | -
(No1) | cholesterol-ester-palmn [lysosome] + H2O [lysosome] + 6.7022e-07 prot_P38571 [extracellular] => cholesterol [lysosome] + H+ [lysosome] + palmitolate [lysosome] | several | - | LIPA | -
(No1) | cholesterol-ester-stea [lysosome] + H2O [lysosome] + 6.7022e-07 prot_P38571 [extracellular] => cholesterol [lysosome] + H+ [lysosome] + stearate [lysosome] | several | - | LIPA | -
(No1) | cholesterol-ester-ol [lysosome] + H2O [lysosome] + 6.7022e-07 prot_P38571 [extracellular] => cholesterol [lysosome] + H+ [lysosome] + oleate [lysosome] | several | - | LIPA | -
(No1) | cholesterol-ester-cis-vac [lysosome] + H2O [lysosome] + 6.7022e-07 prot_P38571 [extracellular] => cholesterol [lysosome] + cis-vaccenic acid [lysosome] + H+ [lysosome] | several | - | LIPA | -
(No1) | cholesterol-ester-linolen [lysosome] + H2O [lysosome] + 6.7022e-07 prot_P38571 [extracellular] => cholesterol [lysosome] + H+ [lysosome] + linolenate [lysosome] | several | - | LIPA | -
(No1) | cholesterol-ester-6,9,12,15-octa [lysosome] + H2O [lysosome] + 6.7022e-07 prot_P38571 [extracellular] => cholesterol [lysosome] + H+ [lysosome] + stearidonic acid [lysosome] | several | - | LIPA | -
(No1) | cholesterol-ester-8,11,14,17-eico [lysosome] + H2O [lysosome] + 6.7022e-07 prot_P38571 [extracellular] => cholesterol [lysosome] + H+ [lysosome] + omega-3-arachidonic acid [lysosome] | several | - | LIPA | -
(No1) | cholesterol-ester-5,8,11,14,17-eico [lysosome] + H2O [lysosome] + 6.7022e-07 prot_P38571 [extracellular] => cholesterol [lysosome] + EPA [lysosome] + H+ [lysosome] | several | - | LIPA | -
(No1) | cholesterol-ester-7,10,13,16,19-docosa [lysosome] + H2O [lysosome] + 6.7022e-07 prot_P38571 [extracellular] => cholesterol [lysosome] + DPA [lysosome] + H+ [lysosome] | several | - | LIPA | -
(No1) | cholesterol-ester-4,7,10,13,16,19-doco [lysosome] + H2O [lysosome] + 6.7022e-07 prot_P38571 [extracellular] => cholesterol [lysosome] + DHA [lysosome] + H+ [lysosome] | several | - | LIPA | -
(No1) | cholesterol-ester-lin [lysosome] + H2O [lysosome] + 6.7022e-07 prot_P38571 [extracellular] => cholesterol [lysosome] + H+ [lysosome] + linoleate [lysosome] | several | - | LIPA | -
(No1) | cholesterol-ester-gamma-lin [lysosome] + H2O [lysosome] + 6.7022e-07 prot_P38571 [extracellular] => cholesterol [lysosome] + gamma-linolenate [lysosome] + H+ [lysosome] | several | - | LIPA | -
(No1) | cholesterol-ester-dihomo-gamma [lysosome] + H2O [lysosome] + 6.7022e-07 prot_P38571 [extracellular] => cholesterol [lysosome] + dihomo-gamma-linolenate [lysosome] + H+ [lysosome] | several | - | LIPA | -
(No1) | cholesterol-ester-arach [lysosome] + H2O [lysosome] + 6.7022e-07 prot_P38571 [extracellular] => arachidonate [lysosome] + cholesterol [lysosome] + H+ [lysosome] | several | - | LIPA | -
(No1) | cholesterol-ester-7,10,13,16-docosa [lysosome] + H2O [lysosome] + 6.7022e-07 prot_P38571 [extracellular] => adrenic acid [lysosome] + cholesterol [lysosome] + H+ [lysosome] | several | - | LIPA | -
(No1) | cholesterol-ester-4,7,10,13,16-docosa [lysosome] + H2O [lysosome] + 6.7022e-07 prot_P38571 [extracellular] => (4Z,7Z,10Z,13Z,16Z)-DPA [lysosome] + cholesterol [lysosome] + H+ [lysosome] | several | - | LIPA | -
(No1) | cholesterol [endoplasmic reticulum] + lauroyl-CoA [endoplasmic reticulum] + 2.69e-08 prot_P35610 [extracellular] => cholesterol-ester-laur [endoplasmic reticulum] + CoA [endoplasmic reticulum] | several | - | SOAT1 | -
(No1) | cholesterol-ester-laur [endoplasmic reticulum] + H2O [endoplasmic reticulum] + 6.7022e-07 prot_P38571 [extracellular] => cholesterol [endoplasmic reticulum] + H+ [endoplasmic reticulum] + lauric acid [endoplasmic reticulum] | several | - | LIPA | -
(No1) | cholesterol [endoplasmic reticulum] + tridecanoyl-CoA [endoplasmic reticulum] + 2.69e-08 prot_P35610 [extracellular] => cholesterol-ester-tridec [endoplasmic reticulum] + CoA [endoplasmic reticulum] | several | - | SOAT1 | -
(No1) | cholesterol-ester-tridec [endoplasmic reticulum] + H2O [endoplasmic reticulum] + 6.7022e-07 prot_P38571 [extracellular] => cholesterol [endoplasmic reticulum] + H+ [endoplasmic reticulum] + tridecylic acid [endoplasmic reticulum] | several | - | LIPA | -
(No1) | cholesterol [endoplasmic reticulum] + myristoyl-CoA [endoplasmic reticulum] + 2.69e-08 prot_P35610 [extracellular] => cholesterol-ester-myrist [endoplasmic reticulum] + CoA [endoplasmic reticulum] | several | - | SOAT1 | -
(No1) | cholesterol-ester-myrist [endoplasmic reticulum] + H2O [endoplasmic reticulum] + 6.7022e-07 prot_P38571 [extracellular] => cholesterol [endoplasmic reticulum] + H+ [endoplasmic reticulum] + myristic acid [endoplasmic reticulum] | several | - | LIPA | -
(No1) | (9E)-tetradecenoyl-CoA [endoplasmic reticulum] + cholesterol [endoplasmic reticulum] + 2.69e-08 prot_P35610 [extracellular] => cholesterol-ester-9-tetrade [endoplasmic reticulum] + CoA [endoplasmic reticulum] | several | - | SOAT1 | -
(No1) | cholesterol-ester-9-tetrade [endoplasmic reticulum] + H2O [endoplasmic reticulum] + 6.7022e-07 prot_P38571 [extracellular] => (9E)-tetradecenoic acid [endoplasmic reticulum] + cholesterol [endoplasmic reticulum] + H+ [endoplasmic reticulum] | several | - | LIPA | -
(No1) | (7Z)-tetradecenoyl-CoA [endoplasmic reticulum] + cholesterol [endoplasmic reticulum] + 2.69e-08 prot_P35610 [extracellular] => cholesterol-ester-7-tetrade [endoplasmic reticulum] + CoA [endoplasmic reticulum] | several | - | SOAT1 | -
(No1) | cholesterol-ester-7-tetrade [endoplasmic reticulum] + H2O [endoplasmic reticulum] + 6.7022e-07 prot_P38571 [extracellular] => (7Z)-tetradecenoic acid [endoplasmic reticulum] + cholesterol [endoplasmic reticulum] + H+ [endoplasmic reticulum] | several | - | LIPA | -
(No1) | 5-tetradecenoyl-CoA [endoplasmic reticulum] + cholesterol [endoplasmic reticulum] + 2.69e-08 prot_P35610 [extracellular] => cholesterol-ester-5-tetra [endoplasmic reticulum] + CoA [endoplasmic reticulum] | several | - | SOAT1 | -
(No1) | cholesterol-ester-5-tetra [endoplasmic reticulum] + H2O [endoplasmic reticulum] + 6.7022e-07 prot_P38571 [extracellular] => cholesterol [endoplasmic reticulum] + H+ [endoplasmic reticulum] + physeteric acid [endoplasmic reticulum] | several | - | LIPA | -
(No1) | cholesterol [endoplasmic reticulum] + pentadecanoyl-CoA [endoplasmic reticulum] + 2.69e-08 prot_P35610 [extracellular] => cholesterol-ester-penta [endoplasmic reticulum] + CoA [endoplasmic reticulum] | several | - | SOAT1 | -
(No1) | cholesterol-ester-penta [endoplasmic reticulum] + H2O [endoplasmic reticulum] + 6.7022e-07 prot_P38571 [extracellular] => cholesterol [endoplasmic reticulum] + H+ [endoplasmic reticulum] + pentadecylic acid [endoplasmic reticulum] | several | - | LIPA | -
(No1) | cholesterol [endoplasmic reticulum] + palmitoyl-CoA [endoplasmic reticulum] + 2.69e-08 prot_P35610 [extracellular] => cholesterol-ester-palm [endoplasmic reticulum] + CoA [endoplasmic reticulum] | several | - | SOAT1 | -
(No1) | cholesterol-ester-palm [endoplasmic reticulum] + H2O [endoplasmic reticulum] + 6.7022e-07 prot_P38571 [extracellular] => cholesterol [endoplasmic reticulum] + H+ [endoplasmic reticulum] + palmitate [endoplasmic reticulum] | several | - | LIPA | -
(No1) | 7-hexadecenoyl-CoA [endoplasmic reticulum] + cholesterol [endoplasmic reticulum] + 2.69e-08 prot_P35610 [extracellular] => cholesterol-ester-7-hexa [endoplasmic reticulum] + CoA [endoplasmic reticulum] | several | - | SOAT1 | -
(No1) | cholesterol-ester-7-hexa [endoplasmic reticulum] + H2O [endoplasmic reticulum] + 6.7022e-07 prot_P38571 [extracellular] => 7-palmitoleic acid [endoplasmic reticulum] + cholesterol [endoplasmic reticulum] + H+ [endoplasmic reticulum] | several | - | LIPA | -
(No1) | cholesterol [endoplasmic reticulum] + palmitoleoyl-CoA [endoplasmic reticulum] + 2.69e-08 prot_P35610 [extracellular] => cholesterol-ester-palmn [endoplasmic reticulum] + CoA [endoplasmic reticulum] | several | - | SOAT1 | -
(No1) | cholesterol-ester-palmn [endoplasmic reticulum] + H2O [endoplasmic reticulum] + 6.7022e-07 prot_P38571 [extracellular] => cholesterol [endoplasmic reticulum] + H+ [endoplasmic reticulum] + palmitolate [endoplasmic reticulum] | several | - | LIPA | -
(No1) | cholesterol [endoplasmic reticulum] + heptadecanoyl-CoA [endoplasmic reticulum] + 2.69e-08 prot_P35610 [extracellular] => cholesterol-ester-hepta [endoplasmic reticulum] + CoA [endoplasmic reticulum] | several | - | SOAT1 | -
(No1) | cholesterol-ester-hepta [endoplasmic reticulum] + H2O [endoplasmic reticulum] + 6.7022e-07 prot_P38571 [extracellular] => cholesterol [endoplasmic reticulum] + H+ [endoplasmic reticulum] + margaric acid [endoplasmic reticulum] | several | - | LIPA | -
(No1) | (10Z)-heptadecenoyl-CoA [endoplasmic reticulum] + cholesterol [endoplasmic reticulum] + 2.69e-08 prot_P35610 [extracellular] => cholesterol-ester-10-hepta [endoplasmic reticulum] + CoA [endoplasmic reticulum] | several | - | SOAT1 | -
(No1) | cholesterol-ester-10-hepta [endoplasmic reticulum] + H2O [endoplasmic reticulum] + 6.7022e-07 prot_P38571 [extracellular] => (10Z)-heptadecenoic acid [endoplasmic reticulum] + cholesterol [endoplasmic reticulum] + H+ [endoplasmic reticulum] | several | - | LIPA | -
(No1) | 9-heptadecenoyl-CoA [endoplasmic reticulum] + cholesterol [endoplasmic reticulum] + 2.69e-08 prot_P35610 [extracellular] => cholesterol-ester-9-heptade [endoplasmic reticulum] + CoA [endoplasmic reticulum] | several | - | SOAT1 | -
(No1) | cholesterol-ester-9-heptade [endoplasmic reticulum] + H2O [endoplasmic reticulum] + 6.7022e-07 prot_P38571 [extracellular] => 9-heptadecylenic acid [endoplasmic reticulum] + cholesterol [endoplasmic reticulum] + H+ [endoplasmic reticulum] | several | - | LIPA | -
(No1) | cholesterol [endoplasmic reticulum] + stearoyl-CoA [endoplasmic reticulum] + 2.69e-08 prot_P35610 [extracellular] => cholesterol-ester-stea [endoplasmic reticulum] + CoA [endoplasmic reticulum] | several | - | SOAT1 | -
(No1) | cholesterol-ester-stea [endoplasmic reticulum] + H2O [endoplasmic reticulum] + 6.7022e-07 prot_P38571 [extracellular] => cholesterol [endoplasmic reticulum] + H+ [endoplasmic reticulum] + stearate [endoplasmic reticulum] | several | - | LIPA | -
(No1) | (13Z)-octadecenoyl-CoA [endoplasmic reticulum] + cholesterol [endoplasmic reticulum] + 2.69e-08 prot_P35610 [extracellular] => cholesterol-ester-13-octade [endoplasmic reticulum] + CoA [endoplasmic reticulum] | several | - | SOAT1 | -
(No1) | cholesterol-ester-13-octade [endoplasmic reticulum] + H2O [endoplasmic reticulum] + 6.7022e-07 prot_P38571 [extracellular] => (13Z)-octadecenoic acid [endoplasmic reticulum] + cholesterol [endoplasmic reticulum] + H+ [endoplasmic reticulum] | several | - | LIPA | -
(No1) | cholesterol [endoplasmic reticulum] + cis-vaccenoyl-CoA [endoplasmic reticulum] + 2.69e-08 prot_P35610 [extracellular] => cholesterol-ester-cis-vac [endoplasmic reticulum] + CoA [endoplasmic reticulum] | several | - | SOAT1 | -
(No1) | cholesterol-ester-cis-vac [endoplasmic reticulum] + H2O [endoplasmic reticulum] + 6.7022e-07 prot_P38571 [extracellular] => cholesterol [endoplasmic reticulum] + cis-vaccenic acid [endoplasmic reticulum] + H+ [endoplasmic reticulum] | several | - | LIPA | -
(No1) | cholesterol [endoplasmic reticulum] + oleoyl-CoA [endoplasmic reticulum] + 2.69e-08 prot_P35610 [extracellular] => cholesterol-ester-ol [endoplasmic reticulum] + CoA [endoplasmic reticulum] | several | - | SOAT1 | -
(No1) | cholesterol-ester-ol [endoplasmic reticulum] + H2O [endoplasmic reticulum] + 6.7022e-07 prot_P38571 [extracellular] => cholesterol [endoplasmic reticulum] + H+ [endoplasmic reticulum] + oleate [endoplasmic reticulum] | several | - | LIPA | -
(No1) | (9E)-octadecenoyl-CoA [endoplasmic reticulum] + cholesterol [endoplasmic reticulum] + 2.69e-08 prot_P35610 [extracellular] => cholesterol-ester-9-octa [endoplasmic reticulum] + CoA [endoplasmic reticulum] | several | - | SOAT1 | -
(No1) | cholesterol-ester-9-octa [endoplasmic reticulum] + H2O [endoplasmic reticulum] + 6.7022e-07 prot_P38571 [extracellular] => cholesterol [endoplasmic reticulum] + elaidate [endoplasmic reticulum] + H+ [endoplasmic reticulum] | several | - | LIPA | -
(No1) | (7Z)-octadecenoyl-CoA [endoplasmic reticulum] + cholesterol [endoplasmic reticulum] + 2.69e-08 prot_P35610 [extracellular] => cholesterol-ester-7-octade [endoplasmic reticulum] + CoA [endoplasmic reticulum] | several | - | SOAT1 | -
(No1) | (6Z,9Z)-octadecadienoyl-CoA [endoplasmic reticulum] + cholesterol [endoplasmic reticulum] + 2.69e-08 prot_P35610 [extracellular] => cholesterol-ester-6,9-octa [endoplasmic reticulum] + CoA [endoplasmic reticulum] | several | - | SOAT1 | -
(No1) | cholesterol-ester-6,9-octa [endoplasmic reticulum] + H2O [endoplasmic reticulum] + 6.7022e-07 prot_P38571 [extracellular] => (6Z,9Z)-octadecadienoic acid [endoplasmic reticulum] + cholesterol [endoplasmic reticulum] + H+ [endoplasmic reticulum] | several | - | LIPA | -
(No1) | cholesterol [endoplasmic reticulum] + nonadecanoyl-CoA [endoplasmic reticulum] + 2.69e-08 prot_P35610 [extracellular] => cholesterol-ester-nanode [endoplasmic reticulum] + CoA [endoplasmic reticulum] | several | - | SOAT1 | -
(No1) | cholesterol-ester-nanode [endoplasmic reticulum] + H2O [endoplasmic reticulum] + 6.7022e-07 prot_P38571 [extracellular] => cholesterol [endoplasmic reticulum] + H+ [endoplasmic reticulum] + nonadecylic acid [endoplasmic reticulum] | several | - | LIPA | -
(No1) | cholesterol [endoplasmic reticulum] + eicosanoyl-CoA [endoplasmic reticulum] + 2.69e-08 prot_P35610 [extracellular] => cholesterol-ester-eico [endoplasmic reticulum] + CoA [endoplasmic reticulum] | several | - | SOAT1 | -
(No1) | cholesterol-ester-eico [endoplasmic reticulum] + H2O [endoplasmic reticulum] + 6.7022e-07 prot_P38571 [extracellular] => cholesterol [endoplasmic reticulum] + eicosanoate [endoplasmic reticulum] + H+ [endoplasmic reticulum] | several | - | LIPA | -
(No1) | (13Z)-eicosenoyl-CoA [endoplasmic reticulum] + cholesterol [endoplasmic reticulum] + 2.69e-08 prot_P35610 [extracellular] => cholesterol-ester-13-eicose [endoplasmic reticulum] + CoA [endoplasmic reticulum] | several | - | SOAT1 | -
(No1) | cholesterol-ester-13-eicose [endoplasmic reticulum] + H2O [endoplasmic reticulum] + 6.7022e-07 prot_P38571 [extracellular] => (13Z)-eicosenoic acid [endoplasmic reticulum] + cholesterol [endoplasmic reticulum] + H+ [endoplasmic reticulum] | several | - | LIPA | -
(No1) | (11Z)-eicosenoyl-CoA [endoplasmic reticulum] + cholesterol [endoplasmic reticulum] + 2.69e-08 prot_P35610 [extracellular] => cholesterol-ester-11-eico [endoplasmic reticulum] + CoA [endoplasmic reticulum] | several | - | SOAT1 | -
(No1) | cholesterol-ester-11-eico [endoplasmic reticulum] + H2O [endoplasmic reticulum] + 6.7022e-07 prot_P38571 [extracellular] => cholesterol [endoplasmic reticulum] + cis-gondoic acid [endoplasmic reticulum] + H+ [endoplasmic reticulum] | several | - | LIPA | -
(No1) | 9-eicosenoyl-CoA [endoplasmic reticulum] + cholesterol [endoplasmic reticulum] + 2.69e-08 prot_P35610 [extracellular] => cholesterol-ester-9-eicose [endoplasmic reticulum] + CoA [endoplasmic reticulum] | several | - | SOAT1 | -
(No1) | cholesterol-ester-9-eicose [endoplasmic reticulum] + H2O [endoplasmic reticulum] + 6.7022e-07 prot_P38571 [extracellular] => 9-eicosenoic acid [endoplasmic reticulum] + cholesterol [endoplasmic reticulum] + H+ [endoplasmic reticulum] | several | - | LIPA | -
(No1) | (8Z,11Z)-eicosadienoyl-CoA [endoplasmic reticulum] + cholesterol [endoplasmic reticulum] + 2.69e-08 prot_P35610 [extracellular] => cholesterol-ester-8,11-eico [endoplasmic reticulum] + CoA [endoplasmic reticulum] | several | - | SOAT1 | -
(No1) | cholesterol-ester-8,11-eico [endoplasmic reticulum] + H2O [endoplasmic reticulum] + 6.7022e-07 prot_P38571 [extracellular] => 8,11-eicosadienoic acid [endoplasmic reticulum] + cholesterol [endoplasmic reticulum] + H+ [endoplasmic reticulum] | several | - | LIPA | -
(No1) | (5Z,8Z,11Z)-eicosatrienoyl-CoA [endoplasmic reticulum] + cholesterol [endoplasmic reticulum] + 2.69e-08 prot_P35610 [extracellular] => cholesterol-ester-5,8,11-eico [endoplasmic reticulum] + CoA [endoplasmic reticulum] | several | - | SOAT1 | -
(No1) | cholesterol-ester-5,8,11-eico [endoplasmic reticulum] + H2O [endoplasmic reticulum] + 6.7022e-07 prot_P38571 [extracellular] => cholesterol [endoplasmic reticulum] + H+ [endoplasmic reticulum] + mead acid [endoplasmic reticulum] | several | - | LIPA | -
(No1) | cholesterol [endoplasmic reticulum] + heneicosanoyl-CoA [endoplasmic reticulum] + 2.69e-08 prot_P35610 [extracellular] => cholesterol-ester-heneico [endoplasmic reticulum] + CoA [endoplasmic reticulum] | several | - | SOAT1 | -
(No1) | cholesterol-ester-heneico [endoplasmic reticulum] + H2O [endoplasmic reticulum] + 6.7022e-07 prot_P38571 [extracellular] => cholesterol [endoplasmic reticulum] + H+ [endoplasmic reticulum] + henicosanoic acid [endoplasmic reticulum] | several | - | LIPA | -
(No1) | cholesterol [endoplasmic reticulum] + docosanoyl-CoA [endoplasmic reticulum] + 2.69e-08 prot_P35610 [extracellular] => cholesterol-ester-docosa [endoplasmic reticulum] + CoA [endoplasmic reticulum] | several | - | SOAT1 | -
(No1) | cholesterol-ester-docosa [endoplasmic reticulum] + H2O [endoplasmic reticulum] + 6.7022e-07 prot_P38571 [extracellular] => behenic acid [endoplasmic reticulum] + cholesterol [endoplasmic reticulum] + H+ [endoplasmic reticulum] | several | - | LIPA | -
(No1) | (13Z)-docosenoyl-CoA [endoplasmic reticulum] + cholesterol [endoplasmic reticulum] + 2.69e-08 prot_P35610 [extracellular] => cholesterol-ester-13-docose [endoplasmic reticulum] + CoA [endoplasmic reticulum] | several | - | SOAT1 | -
(No1) | cholesterol-ester-13-docose [endoplasmic reticulum] + H2O [endoplasmic reticulum] + 6.7022e-07 prot_P38571 [extracellular] => cholesterol [endoplasmic reticulum] + cis-erucic acid [endoplasmic reticulum] + H+ [endoplasmic reticulum] | several | - | LIPA | -
(No1) | (11Z)-docosenoyl-CoA [endoplasmic reticulum] + cholesterol [endoplasmic reticulum] + 2.69e-08 prot_P35610 [extracellular] => cholesterol-ester-11-docose [endoplasmic reticulum] + CoA [endoplasmic reticulum] | several | - | SOAT1 | -
(No1) | cholesterol-ester-11-docose [endoplasmic reticulum] + H2O [endoplasmic reticulum] + 6.7022e-07 prot_P38571 [extracellular] => cholesterol [endoplasmic reticulum] + cis-cetoleic acid [endoplasmic reticulum] + H+ [endoplasmic reticulum] | several | - | LIPA | -
(No1) | cholesterol [endoplasmic reticulum] + tricosanoyl-CoA [endoplasmic reticulum] + 2.69e-08 prot_P35610 [extracellular] => cholesterol-ester-trico [endoplasmic reticulum] + CoA [endoplasmic reticulum] | several | - | SOAT1 | -
(No1) | cholesterol-ester-trico [endoplasmic reticulum] + H2O [endoplasmic reticulum] + 6.7022e-07 prot_P38571 [extracellular] => cholesterol [endoplasmic reticulum] + H+ [endoplasmic reticulum] + tricosanoic acid [endoplasmic reticulum] | several | - | LIPA | -
(No1) | cholesterol [endoplasmic reticulum] + tetracosanoyl-CoA [endoplasmic reticulum] + 2.69e-08 prot_P35610 [extracellular] => cholesterol-ester-tetraco [endoplasmic reticulum] + CoA [endoplasmic reticulum] | several | - | SOAT1 | -
(No1) | cholesterol-ester-tetraco [endoplasmic reticulum] + H2O [endoplasmic reticulum] + 6.7022e-07 prot_P38571 [extracellular] => cholesterol [endoplasmic reticulum] + H+ [endoplasmic reticulum] + lignocerate [endoplasmic reticulum] | several | - | LIPA | -
(No1) | (15Z)-tetracosenoyl-CoA [endoplasmic reticulum] + cholesterol [endoplasmic reticulum] + 2.69e-08 prot_P35610 [extracellular] => cholesterol-ester-15-tetra [endoplasmic reticulum] + CoA [endoplasmic reticulum] | several | - | SOAT1 | -
(No1) | cholesterol-ester-15-tetra [endoplasmic reticulum] + H2O [endoplasmic reticulum] + 6.7022e-07 prot_P38571 [extracellular] => cholesterol [endoplasmic reticulum] + H+ [endoplasmic reticulum] + nervonic acid [endoplasmic reticulum] | several | - | LIPA | -
(No1) | cholesterol [endoplasmic reticulum] + hexacosanoyl-CoA [endoplasmic reticulum] + 2.69e-08 prot_P35610 [extracellular] => cholesterol-ester-hexacosa [endoplasmic reticulum] + CoA [endoplasmic reticulum] | several | - | SOAT1 | -
(No1) | cholesterol-ester-hexacosa [endoplasmic reticulum] + H2O [endoplasmic reticulum] + 6.7022e-07 prot_P38571 [extracellular] => cerotic acid [endoplasmic reticulum] + cholesterol [endoplasmic reticulum] + H+ [endoplasmic reticulum] | several | - | LIPA | -
(No1) | cholesterol [endoplasmic reticulum] + hexacosenoyl-CoA [endoplasmic reticulum] + 2.69e-08 prot_P35610 [extracellular] => cholesterol-ester-hexecose [endoplasmic reticulum] + CoA [endoplasmic reticulum] | several | - | SOAT1 | -
(No1) | cholesterol-ester-hexecose [endoplasmic reticulum] + H2O [endoplasmic reticulum] + 6.7022e-07 prot_P38571 [extracellular] => cholesterol [endoplasmic reticulum] + H+ [endoplasmic reticulum] + ximenic acid [endoplasmic reticulum] | several | - | LIPA | -
(No1) | cholesterol [endoplasmic reticulum] + linolenoyl-CoA [endoplasmic reticulum] + 2.69e-08 prot_P35610 [extracellular] => cholesterol-ester-linolen [endoplasmic reticulum] + CoA [endoplasmic reticulum] | several | - | SOAT1 | -
(No1) | cholesterol-ester-linolen [endoplasmic reticulum] + H2O [endoplasmic reticulum] + 6.7022e-07 prot_P38571 [extracellular] => cholesterol [endoplasmic reticulum] + H+ [endoplasmic reticulum] + linolenate [endoplasmic reticulum] | several | - | LIPA | -
(No1) | (6Z,9Z,12Z,15Z)-octadecatetraenoyl-CoA [endoplasmic reticulum] + cholesterol [endoplasmic reticulum] + 2.69e-08 prot_P35610 [extracellular] => cholesterol-ester-6,9,12,15-octa [endoplasmic reticulum] + CoA [endoplasmic reticulum] | several | - | SOAT1 | -
(No1) | cholesterol-ester-6,9,12,15-octa [endoplasmic reticulum] + H2O [endoplasmic reticulum] + 6.7022e-07 prot_P38571 [extracellular] => cholesterol [endoplasmic reticulum] + H+ [endoplasmic reticulum] + stearidonic acid [endoplasmic reticulum] | several | - | LIPA | -
(No1) | (8Z,11Z,14Z,17Z)-eicosatetraenoyl-CoA [endoplasmic reticulum] + cholesterol [endoplasmic reticulum] + 2.69e-08 prot_P35610 [extracellular] => cholesterol-ester-8,11,14,17-eico [endoplasmic reticulum] + CoA [endoplasmic reticulum] | several | - | SOAT1 | -
(No1) | cholesterol-ester-8,11,14,17-eico [endoplasmic reticulum] + H2O [endoplasmic reticulum] + 6.7022e-07 prot_P38571 [extracellular] => cholesterol [endoplasmic reticulum] + H+ [endoplasmic reticulum] + omega-3-arachidonic acid [endoplasmic reticulum] | several | - | LIPA | -
(No1) | (5Z,8Z,11Z,14Z,17Z)-eicosapentaenoyl-CoA [endoplasmic reticulum] + cholesterol [endoplasmic reticulum] + 2.69e-08 prot_P35610 [extracellular] => cholesterol-ester-5,8,11,14,17-eico [endoplasmic reticulum] + CoA [endoplasmic reticulum] | several | - | SOAT1 | -
(No1) | cholesterol-ester-5,8,11,14,17-eico [endoplasmic reticulum] + H2O [endoplasmic reticulum] + 6.7022e-07 prot_P38571 [extracellular] => cholesterol [endoplasmic reticulum] + EPA [endoplasmic reticulum] + H+ [endoplasmic reticulum] | several | - | LIPA | -
(No1) | (7Z,10Z,13Z,16Z,19Z)-docosapentaenoyl-CoA [endoplasmic reticulum] + cholesterol [endoplasmic reticulum] + 2.69e-08 prot_P35610 [extracellular] => cholesterol-ester-7,10,13,16,19-docosa [endoplasmic reticulum] + CoA [endoplasmic reticulum] | several | - | SOAT1 | -
(No1) | cholesterol-ester-7,10,13,16,19-docosa [endoplasmic reticulum] + H2O [endoplasmic reticulum] + 6.7022e-07 prot_P38571 [extracellular] => cholesterol [endoplasmic reticulum] + DPA [endoplasmic reticulum] + H+ [endoplasmic reticulum] | several | - | LIPA | -
(No1) | (9Z,12Z,15Z,18Z,21Z)-tetracosapentaenoyl-CoA [endoplasmic reticulum] + cholesterol [endoplasmic reticulum] + 2.69e-08 prot_P35610 [extracellular] => cholesterol-ester-9,12,15,18,21-tetra [endoplasmic reticulum] + CoA [endoplasmic reticulum] | several | - | SOAT1 | -
(No1) | cholesterol-ester-9,12,15,18,21-tetra [endoplasmic reticulum] + H2O [endoplasmic reticulum] + 6.7022e-07 prot_P38571 [extracellular] => (9Z,12Z,15Z,18Z,21Z)-TPA [endoplasmic reticulum] + cholesterol [endoplasmic reticulum] + H+ [endoplasmic reticulum] | several | - | LIPA | -
(No1) | (6Z,9Z,12Z,15Z,18Z,21Z)-tetracosahexaenoyl-CoA [endoplasmic reticulum] + cholesterol [endoplasmic reticulum] + 2.69e-08 prot_P35610 [extracellular] => cholesterol-ester-6,9,12,15,18,21-tetra [endoplasmic reticulum] + CoA [endoplasmic reticulum] | several | - | SOAT1 | -
(No1) | cholesterol-ester-6,9,12,15,18,21-tetra [endoplasmic reticulum] + H2O [endoplasmic reticulum] + 6.7022e-07 prot_P38571 [extracellular] => (6Z,9Z,12Z,15Z,18Z,21Z)-THA [endoplasmic reticulum] + cholesterol [endoplasmic reticulum] + H+ [endoplasmic reticulum] | several | - | LIPA | -
(No1) | (4Z,7Z,10Z,13Z,16Z,19Z)-docosahexaenoyl-CoA [endoplasmic reticulum] + cholesterol [endoplasmic reticulum] + 2.69e-08 prot_P35610 [extracellular] => cholesterol-ester-4,7,10,13,16,19-doco [endoplasmic reticulum] + CoA [endoplasmic reticulum] | several | - | SOAT1 | -
(No1) | cholesterol-ester-4,7,10,13,16,19-doco [endoplasmic reticulum] + H2O [endoplasmic reticulum] + 6.7022e-07 prot_P38571 [extracellular] => cholesterol [endoplasmic reticulum] + DHA [endoplasmic reticulum] + H+ [endoplasmic reticulum] | several | - | LIPA | -
(No1) | (11Z,14Z,17Z)-eicosatrienoyl-CoA [endoplasmic reticulum] + cholesterol [endoplasmic reticulum] + 2.69e-08 prot_P35610 [extracellular] => cholesterol-ester-11,14,17-eico [endoplasmic reticulum] + CoA [endoplasmic reticulum] | several | - | SOAT1 | -
(No1) | cholesterol-ester-11,14,17-eico [endoplasmic reticulum] + H2O [endoplasmic reticulum] + 6.7022e-07 prot_P38571 [extracellular] => (11Z,14Z,17Z)-eicosatrienoic acid [endoplasmic reticulum] + cholesterol [endoplasmic reticulum] + H+ [endoplasmic reticulum] | several | - | LIPA | -
(No1) | 13,16,19-docosatrienoyl-CoA [endoplasmic reticulum] + cholesterol [endoplasmic reticulum] + 2.69e-08 prot_P35610 [extracellular] => cholesterol-ester-13,16,19-doco [endoplasmic reticulum] + CoA [endoplasmic reticulum] | several | - | SOAT1 | -
(No1) | cholesterol-ester-13,16,19-doco [endoplasmic reticulum] + H2O [endoplasmic reticulum] + 6.7022e-07 prot_P38571 [extracellular] => 13,16,19-docosatrienoic acid [endoplasmic reticulum] + cholesterol [endoplasmic reticulum] + H+ [endoplasmic reticulum] | several | - | LIPA | -
(No1) | 10,13,16,19-docosatetraenoyl-CoA [endoplasmic reticulum] + cholesterol [endoplasmic reticulum] + 2.69e-08 prot_P35610 [extracellular] => cholesterol-ester-10,13,16,19-docosa [endoplasmic reticulum] + CoA [endoplasmic reticulum] | several | - | SOAT1 | -
(No1) | 12,15,18,21-tetracosatetraenoyl-CoA [endoplasmic reticulum] + cholesterol [endoplasmic reticulum] + 2.69e-08 prot_P35610 [extracellular] => cholesterol-ester-12,15,18,21-tetracosa [endoplasmic reticulum] + CoA [endoplasmic reticulum] | several | - | SOAT1 | -
(No1) | cholesterol [endoplasmic reticulum] + linoleoyl-CoA [endoplasmic reticulum] + 2.69e-08 prot_P35610 [extracellular] => cholesterol-ester-lin [endoplasmic reticulum] + CoA [endoplasmic reticulum] | several | - | SOAT1 | -
(No1) | cholesterol-ester-lin [endoplasmic reticulum] + H2O [endoplasmic reticulum] + 6.7022e-07 prot_P38571 [extracellular] => cholesterol [endoplasmic reticulum] + H+ [endoplasmic reticulum] + linoleate [endoplasmic reticulum] | several | - | LIPA | -
(No1) | cholesterol [endoplasmic reticulum] + gamma-linolenoyl-CoA [endoplasmic reticulum] + 2.69e-08 prot_P35610 [extracellular] => cholesterol-ester-gamma-lin [endoplasmic reticulum] + CoA [endoplasmic reticulum] | several | - | SOAT1 | -
(No1) | cholesterol-ester-gamma-lin [endoplasmic reticulum] + H2O [endoplasmic reticulum] + 6.7022e-07 prot_P38571 [extracellular] => cholesterol [endoplasmic reticulum] + gamma-linolenate [endoplasmic reticulum] + H+ [endoplasmic reticulum] | several | - | LIPA | -
(No1) | cholesterol [endoplasmic reticulum] + dihomo-gamma-linolenoyl-CoA [endoplasmic reticulum] + 2.69e-08 prot_P35610 [extracellular] => cholesterol-ester-dihomo-gamma [endoplasmic reticulum] + CoA [endoplasmic reticulum] | several | - | SOAT1 | -
(No1) | cholesterol-ester-dihomo-gamma [endoplasmic reticulum] + H2O [endoplasmic reticulum] + 6.7022e-07 prot_P38571 [extracellular] => cholesterol [endoplasmic reticulum] + dihomo-gamma-linolenate [endoplasmic reticulum] + H+ [endoplasmic reticulum] | several | - | LIPA | -
(No1) | arachidonyl-CoA [endoplasmic reticulum] + cholesterol [endoplasmic reticulum] + 2.69e-08 prot_P35610 [extracellular] => cholesterol-ester-arach [endoplasmic reticulum] + CoA [endoplasmic reticulum] | several | - | SOAT1 | -
(No1) | cholesterol-ester-arach [endoplasmic reticulum] + H2O [endoplasmic reticulum] + 6.7022e-07 prot_P38571 [extracellular] => arachidonate [endoplasmic reticulum] + cholesterol [endoplasmic reticulum] + H+ [endoplasmic reticulum] | several | - | LIPA | -
(No1) | (7Z,10Z,13Z,16Z)-docosatetraenoyl-CoA [endoplasmic reticulum] + cholesterol [endoplasmic reticulum] + 2.69e-08 prot_P35610 [extracellular] => cholesterol-ester-7,10,13,16-docosa [endoplasmic reticulum] + CoA [endoplasmic reticulum] | several | - | SOAT1 | -
(No1) | cholesterol-ester-7,10,13,16-docosa [endoplasmic reticulum] + H2O [endoplasmic reticulum] + 6.7022e-07 prot_P38571 [extracellular] => adrenic acid [endoplasmic reticulum] + cholesterol [endoplasmic reticulum] + H+ [endoplasmic reticulum] | several | - | LIPA | -
(No1) | (9Z,12Z,15Z,18Z)-tetracosatetraenoyl-CoA [endoplasmic reticulum] + cholesterol [endoplasmic reticulum] + 2.69e-08 prot_P35610 [extracellular] => cholesterol-ester-9,12,15,18-tetraco [endoplasmic reticulum] + CoA [endoplasmic reticulum] | several | - | SOAT1 | -
(No1) | cholesterol-ester-9,12,15,18-tetraco [endoplasmic reticulum] + H2O [endoplasmic reticulum] + 6.7022e-07 prot_P38571 [extracellular] => (9Z,12Z,15Z,18Z)-TTA [endoplasmic reticulum] + cholesterol [endoplasmic reticulum] + H+ [endoplasmic reticulum] | several | - | LIPA | -
(No1) | (6Z,9Z,12Z,15Z,18Z)-tetracosapentaenoyl-CoA [endoplasmic reticulum] + cholesterol [endoplasmic reticulum] + 2.69e-08 prot_P35610 [extracellular] => cholesterol-ester-6,9,12,15,18-tetraco [endoplasmic reticulum] + CoA [endoplasmic reticulum] | several | - | SOAT1 | -
(No1) | cholesterol-ester-6,9,12,15,18-tetraco [endoplasmic reticulum] + H2O [endoplasmic reticulum] + 6.7022e-07 prot_P38571 [extracellular] => (6Z,9Z,12Z,15Z,18Z)-TPA [endoplasmic reticulum] + cholesterol [endoplasmic reticulum] + H+ [endoplasmic reticulum] | several | - | LIPA | -
(No1) | (4Z,7Z,10Z,13Z,16Z)-docosapentaenoyl-CoA [endoplasmic reticulum] + cholesterol [endoplasmic reticulum] + 2.69e-08 prot_P35610 [extracellular] => cholesterol-ester-4,7,10,13,16-docosa [endoplasmic reticulum] + CoA [endoplasmic reticulum] | several | - | SOAT1 | -
(No1) | cholesterol-ester-4,7,10,13,16-docosa [endoplasmic reticulum] + H2O [endoplasmic reticulum] + 6.7022e-07 prot_P38571 [extracellular] => (4Z,7Z,10Z,13Z,16Z)-DPA [endoplasmic reticulum] + cholesterol [endoplasmic reticulum] + H+ [endoplasmic reticulum] | several | - | LIPA | -
(No1) | (11Z,14Z)-eicosadienoyl-CoA [endoplasmic reticulum] + cholesterol [endoplasmic reticulum] + 2.69e-08 prot_P35610 [extracellular] => cholesterol-ester-11,14-eicosa [endoplasmic reticulum] + CoA [endoplasmic reticulum] | several | - | SOAT1 | -
(No1) | cholesterol-ester-11,14-eicosa [endoplasmic reticulum] + H2O [endoplasmic reticulum] + 6.7022e-07 prot_P38571 [extracellular] => (11Z,14Z)-eicosadienoic acid [endoplasmic reticulum] + cholesterol [endoplasmic reticulum] + H+ [endoplasmic reticulum] | several | - | LIPA | -
(No1) | (13Z,16Z)-docosadienoyl-CoA [endoplasmic reticulum] + cholesterol [endoplasmic reticulum] + 2.69e-08 prot_P35610 [extracellular] => cholesterol-ester-13,16-docosa [endoplasmic reticulum] + CoA [endoplasmic reticulum] | several | - | SOAT1 | -
(No1) | cholesterol-ester-13,16-docosa [endoplasmic reticulum] + H2O [endoplasmic reticulum] + 6.7022e-07 prot_P38571 [extracellular] => (13Z,16Z)-docosadienoic acid [endoplasmic reticulum] + cholesterol [endoplasmic reticulum] + H+ [endoplasmic reticulum] | several | - | LIPA | -
(No1) | 10,13,16-docosatrienoyl-CoA [endoplasmic reticulum] + cholesterol [endoplasmic reticulum] + 2.69e-08 prot_P35610 [extracellular] => cholesterol-ester-10,13,16-docosa [endoplasmic reticulum] + CoA [endoplasmic reticulum] | several | - | SOAT1 | -

Subsystem: Formation and hydrolysis of cholesterol esters